Lactobacillus reuteri strain P43 (Tjmoutinho/Lactobacillus): Glycolysis / Gluconeogenesis
Organism: Limosilactobacillus reuteri
20 reactions and 31 genes.
The model file names no subsystems; reactions are grouped by the subsystem or pathway that their identifiers have in BiGG, VMH, KEGG or MetaCyc, so a group may be only a fragment of its pathway.

1. ATP:oxaloacetate carboxy-lyase (transphosphorylating;phosphoenolpyruvate-forming), EC 4.1.1.49
   ATP + Oxaloacetate -> ADP + CO2 + Phosphoenolpyruvate  (cytosol)
   Genes: 1598_._179_._peg_._2085

2. ITP:oxaloacetate carboxy-lyase (adding ITP; phosphoenolpyruvate-forming), EC 4.1.1.32
   Oxaloacetate + ITP <-> CO2 + Phosphoenolpyruvate + IDP  (cytosol)
   Genes: 1598_._179_._peg_._1053

3. ATP:pyruvate 2-O-phosphotransferase, EC 2.7.1.40
   ATP + Pyruvate <-> ADP + Phosphoenolpyruvate + H+  (cytosol)
   Genes: 1598_._179_._peg_._163

4. 2-phospho-D-glycerate hydro-lyase (phosphoenolpyruvate-forming), EC 4.2.1.11
   2-Phospho-D-glycerate <-> H2O + Phosphoenolpyruvate  (cytosol)
   Genes: 1598_._179_._peg_._1026 or 1598_._179_._peg_._1313

5. D-Glyceraldehyde-3-phosphate:NAD+ oxidoreductase(phosphorylating), EC 1.2.1.12, 1.2.1.59
   NAD + Phosphate + Glyceraldehyde3-phosphate <-> NADH + H+ + 1,3-Bisphospho-D-glycerate  (cytosol)
   Genes: 1598_._179_._peg_._1023

6. ATP:3-phospho-D-glycerate 1-phosphotransferase, EC 2.7.2.3
   ATP + 3-Phosphoglycerate <-> ADP + 1,3-Bisphospho-D-glycerate  (cytosol)
   Genes: 1598_._179_._peg_._1024

7. 3-phospho-D-glycerate 1,2-phosphomutase, EC 5.4.2.1, 5.4.2.4
   H+ + 1,3-Bisphospho-D-glycerate <-> DPG  (cytosol)
   Genes: 1598_._179_._peg_._1010

8. GTP:oxaloacetate carboxy-lyase (adding GTP;phosphoenolpyruvate-forming), EC 4.1.1.32
   Oxaloacetate + GTP -> CO2 + GDP + Phosphoenolpyruvate  (cytosol)
   Genes: 1598_._179_._peg_._1053

9. (S)-Lactate:NAD+ oxidoreductase, EC 1.1.1.27
   NAD + L-Lactate <-> NADH + Pyruvate + H+  (cytosol)
   Genes: (1598_._179_._peg_._1200 or 1598_._179_._peg_._1410 or 1598_._179_._peg_._1451 or 1598_._179_._peg_._197 or 1598_._179_._peg_._595 or 1598_._179_._peg_._70) or (1598_._179_._peg_._1200 or 1598_._179_._peg_._1410 or 1598_._179_._peg_._1451 or 1598_._179_._peg_._197 or 1598_._179_._peg_._595 or 1598_._179_._peg_._70)

10. pyruvate:thiamin diphosphate acetaldehydetransferase (decarboxylating), EC 1.2.4.1, 2.2.1.6, 4.1.1.1
   Pyruvate + TPP + H+ -> CO2 + 2-Hydroxyethyl-ThPP  (cytosol)
   Genes: 1598_._179_._peg_._334 or (1598_._179_._peg_._840 and 1598_._179_._peg_._841)

11. 2-(alpha-Hydroxyethyl)thiamine diphosphate:lipoamide, EC 1.2.4.1
   Lipoamide + 2-Hydroxyethyl-ThPP <-> TPP + S-Acetyldihydrolipoamide  (cytosol)
   Genes: 1598_._179_._peg_._840 and 1598_._179_._peg_._841

12. acetyl-CoA:enzyme N6-(dihydrolipoyl)lysine S-acetyltransferase, EC 2.3.1.12
   Acetyl-CoA + Dihydrolipoamide <-> CoA + S-Acetyldihydrolipoamide  (cytosol)
   Genes: 1598_._179_._peg_._842

13. D-glyceraldehyde-3-phosphate aldose-ketose-isomerase, EC 5.3.1.1
   Glyceraldehyde3-phosphate <-> Glycerone-phosphate  (cytosol)
   Genes: 1598_._179_._peg_._1025 or 1598_._179_._peg_._1367 or 1598_._179_._peg_._1434

14. 2-Phospho-D-glycerate 2,3-phosphomutase, EC 5.4.2.1, 5.4.2.11, 5.4.2.12
   2-Phospho-D-glycerate <-> 3-Phosphoglycerate  (cytosol)
   Genes: 1598_._179_._peg_._348 or 1598_._179_._peg_._920

15. Ethanol:NAD+ oxidoreductase, EC 1.1.1.1, 1.1.1.71
   NAD + Ethanol <-> NADH + H+ + Acetaldehyde  (cytosol)
   Genes: (1598_._179_._peg_._1535 or 1598_._179_._peg_._2018 or 1598_._179_._peg_._686 or 1598_._179_._peg_._952) or (1598_._179_._peg_._1535 or 1598_._179_._peg_._2018 or 1598_._179_._peg_._686 or 1598_._179_._peg_._952)

16. alpha-D-Glucose 1-phosphate 1,6-phosphomutase, EC 5.4.2.2, 5.4.2.5
   Glucose-1-phosphate <-> D-glucose-6-phosphate  (cytosol)
   Genes: 1598_._179_._peg_._1323

17. alpha-D-Glucose 6-phosphate ketol-isomerase, EC 5.1.3.15, 5.3.1.9
   D-glucose-6-phosphate <-> beta-D-Glucose 6-phosphate  (cytosol)
   Genes: 1598_._179_._peg_._402

18. beta-D-Glucose 6-phosphate ketol-isomerase, EC 5.3.1.9
   beta-D-Glucose 6-phosphate <-> D-fructose-6-phosphate  (cytosol)
   Genes: 1598_._179_._peg_._402

19. ATP:beta-D-glucose 6-phosphotransferase, EC 2.7.1.1, 2.7.1.2
   ATP + beta-D-Glucose <-> ADP + H+ + beta-D-Glucose 6-phosphate  (cytosol)
   Genes: 1598_._179_._peg_._1669

20. D-glucose 1-epimerase, EC 5.1.3.3
   D-Glucose <-> beta-D-Glucose  (cytosol)
   Genes: 1598_._179_._peg_._2026

Genes: 1598_._179_._peg_._2085, 1598_._179_._peg_._840, 1598_._179_._peg_._841, 1598_._179_._peg_._1053, 1598_._179_._peg_._163, 1598_._179_._peg_._1023, 1598_._179_._peg_._402, 1598_._179_._peg_._1200, 1598_._179_._peg_._1410, 1598_._179_._peg_._1451, 1598_._179_._peg_._197, 1598_._179_._peg_._595, 1598_._179_._peg_._70, 1598_._179_._peg_._1025, 1598_._179_._peg_._1367, 1598_._179_._peg_._1434, 1598_._179_._peg_._842, 1598_._179_._peg_._1669, 1598_._179_._peg_._1024, 1598_._179_._peg_._348, 1598_._179_._peg_._920, 1598_._179_._peg_._1535, 1598_._179_._peg_._2018, 1598_._179_._peg_._686, 1598_._179_._peg_._952, 1598_._179_._peg_._334, 1598_._179_._peg_._1026, 1598_._179_._peg_._1313, 1598_._179_._peg_._1010, 1598_._179_._peg_._1323, 1598_._179_._peg_._2026